Lysine biosynthesis in Megasphaera sp. ASD88 & An286 & AJH120 (metagenomic species pangenome msp_0700)
Subsystem of Gut microbiome atlas model msp_0700, a genome-scale metabolic model of Megasphaera sp. ASD88 & An286 & AJH120 (metagenomic species pangenome msp_0700). It holds 13 reactions.
The model file names no subsystems; reactions are grouped by the subsystem or pathway that their identifiers have in BiGG, VMH, KEGG or MetaCyc, so a group may be only a fragment of its pathway.

reaction | equation | compartment | EC | gene rule | PMID
rxn01423: L-2-Aminoadipate:2-oxoglutarate aminotransferase | 2-Oxoglutarate + L-2-Aminoadipate ⇌ L-Glutamate + 2-Oxoadipate | cytosol | 2.6.1.39 | - | -
rxn03086: Acetyl-L,L-diaminopimelate aminotransferase | 2-Oxoglutarate + N-acetyl-LL-2,6-diaminopimelate ⇌ L-Glutamate + L-2-Acetamido-6-oxopimelate | cytosol | 2.6.1.- | - | -
rxn03087: N-Succinyl-L-2,6-diaminoheptanedioate:2-ocoglytarate | 2-Oxoglutarate + N-Succinyl-L-2,6-diaminopimelate ⇌ L-Glutamate + N-Succinyl-L-2-amino-6-oxopimelate | cytosol | 2.6.1.17 | - | -
rxn03030: Acetyl-CoA:L-2,3,4,5-tetrahydrodipicolinate N2-acetyltransferase | H2O + Acetyl-CoA + tetrahydrodipicolinate ⇌ CoA + L-2-Acetamido-6-oxopimelate | cytosol | 2.3.1.89 | - | -
rxn01972: N6-Acetyl-LL-2,6-diaminoheptanedioate amidohydrolase | H2O + N-acetyl-LL-2,6-diaminopimelate → Acetate + LL-2,6-Diaminopimelate | cytosol | 3.5.1.47 | - | -
rxn01973: N-Succinyl-LL-2,6-diaminoheptanedioate amidohydrolase | H2O + N-Succinyl-L-2,6-diaminopimelate ⇌ Succinate + LL-2,6-Diaminopimelate | cytosol | 3.5.1.18 | - | -
rxn01974: LL-2,6-Diaminoheptanedioate 2-epimerase | LL-2,6-Diaminopimelate ⇌ meso-2,6-Diaminopimelate | cytosol | 5.1.1.7 | - | -
rxn00313: meso-2,6-Diaminoheptanedioate carboxy-lyase | H+ + meso-2,6-Diaminopimelate → CO2 + L-Lysine | cytosol | 4.1.1.20 | - | -
rxn02011: UDP-N-acetylmuramoyl-L-alanyl-D-glutamate:meso-2,6- | ATP + meso-2,6-Diaminopimelate + UDP-N-acetylmuramoyl-L-alanyl-D-glutamate → ADP + Phosphate + H+ + UDP-N-acetylmuramoyl-L-alanyl-D-gamma-glutamyl-meso-2-6-diaminopimelate | cytosol | 6.3.2.13 | - | -
rxn03164: UDP-N-acetylmuramoyl-L-alanyl-D-glutamyl-meso-2,6- | ATP + Ala-Ala + UDP-N-acetylmuramoyl-L-alanyl-D-gamma-glutamyl-meso-2-6-diaminopimelate → ADP + Phosphate + H+ + UDP-N-acetylmuramoyl-L-alanyl-D-glutamyl-6-carboxy-L-lysyl-D-alanyl- D-alanine | cytosol | 6.3.2.10, 6.3.2.15 | - | -
rxn07441: LL-2,6-diaminoheptanedioate:2-oxoglutarate aminotransferase | 2-Oxoglutarate + LL-2,6-Diaminopimelate → H2O + L-Glutamate + H+ + tetrahydrodipicolinate | cytosol | 2.6.1.83 | - | -
rxn02928: 2,3,4,5-Tetrahydrodipicolinate:NAD+ oxidoreductase | NAD + tetrahydrodipicolinate ⇌ NADH + H+ + Dihydrodipicolinate | cytosol | 1.3.1.26 | - | -
rxn02929: 2,3,4,5-Tetrahydrodipicolinate:NADP+ oxidoreductase | NADP + tetrahydrodipicolinate ⇌ NADPH + H+ + Dihydrodipicolinate | cytosol | 1.3.1.26 | - | -